# 2-Oxocarboxylic acid metabolism - Pullulanibacillus sp. KACC 23026
KEGG pathway puk01210
Organism: Pullulanibacillus sp. KACC 23026 (Prokaryotes > Bacteria > Bacilli > Pullulanibacillus)
Genes are placed on KEGG's reference pathway by orthology. The organism may not use every step.
Class: Pathway map

Valine/isoleucine biosynthesis, pyruvate => valine / 2-oxobutanoate => isoleucine (module M00019, complete in this genome)
1) Pyruvate => (S)-2-Acetolactate. (S)-2-Acetolactate + CO2 <=> 2 Pyruvate (R00226, EC 2.2.1.6). Catalysed by acetolactate synthase I/II/III large subunit: PU629_10250, ilvB (PU629_14835); acetolactate synthase I/III small subunit: ilvN (PU629_14830).
2) (S)-2-Acetolactate <=> 3-Hydroxy-3-methyl-2-oxobutanoic acid (R05071, EC 1.1.1.86). Catalysed by ketol-acid reductoisomerase: ilvC (PU629_14825).
3) 3-Hydroxy-3-methyl-2-oxobutanoic acid => (R)-2,3-Dihydroxy-3-methylbutanoate. (R)-2,3-Dihydroxy-3-methylbutanoate + NADP+ <=> 3-Hydroxy-3-methyl-2-oxobutanoic acid + NADPH + H+ (R04440, EC 1.1.1.86). Catalysed by ketol-acid reductoisomerase: ilvC.
* Alternative to steps 2-3: (S)-2-Acetolactate => (R)-2,3-Dihydroxy-3-methylbutanoate. (R)-2,3-Dihydroxy-3-methylbutanoate + NADP+ <=> (S)-2-Acetolactate + NADPH + H+ (R04439, EC 1.1.1.86). Catalysed by ketol-acid reductoisomerase: ilvC.
4) (R)-2,3-Dihydroxy-3-methylbutanoate => 3-Methyl-2-oxobutanoic acid. (R)-2,3-Dihydroxy-3-methylbutanoate <=> 3-Methyl-2-oxobutanoic acid + H2O (R04441, EC 4.2.1.9). Catalysed by dihydroxy-acid dehydratase: ilvD (PU629_14840).
5) 3-Methyl-2-oxobutanoic acid <=> L-Valine. L-Valine + 2-Oxoglutarate <=> 3-Methyl-2-oxobutanoic acid + L-Glutamate (R01214, EC 2.6.1.42). Catalysed by branched-chain amino acid aminotransferase: PU629_16920.
6) New starting compound: 2-Oxobutanoate => (S)-2-Aceto-2-hydroxybutanoate. Pyruvate + 2-Oxobutanoate <=> (S)-2-Aceto-2-hydroxybutanoate + CO2 (R08648, EC 2.2.1.6). Catalysed by acetolactate synthase I/II/III large subunit: PU629_10250, ilvB; acetolactate synthase I/III small subunit: ilvN.
7) (S)-2-Aceto-2-hydroxybutanoate <=> (R)-3-Hydroxy-3-methyl-2-oxopentanoate (R05069, EC 1.1.1.86). Catalysed by ketol-acid reductoisomerase: ilvC.
8) (R)-3-Hydroxy-3-methyl-2-oxopentanoate => (R)-2,3-Dihydroxy-3-methylpentanoate. (R)-2,3-Dihydroxy-3-methylpentanoate + NADP+ <=> (R)-3-Hydroxy-3-methyl-2-oxopentanoate + NADPH + H+ (R05068, EC 1.1.1.86). Catalysed by ketol-acid reductoisomerase: ilvC.
9) (R)-2,3-Dihydroxy-3-methylpentanoate => (S)-3-Methyl-2-oxopentanoic acid. (R)-2,3-Dihydroxy-3-methylpentanoate <=> (S)-3-Methyl-2-oxopentanoic acid + H2O (R05070, EC 4.2.1.9). Catalysed by dihydroxy-acid dehydratase: ilvD.
10) (S)-3-Methyl-2-oxopentanoic acid <=> L-Isoleucine. L-Isoleucine + 2-Oxoglutarate <=> (S)-3-Methyl-2-oxopentanoic acid + L-Glutamate (R02199, EC 2.6.1.42). Catalysed by branched-chain amino acid aminotransferase: PU629_16920.

Citrate cycle, first carbon oxidation, oxaloacetate => 2-oxoglutarate (module M00010, complete in this genome)
1) Oxaloacetate + Acetyl-CoA => Citrate. Citrate + CoA <=> Acetyl-CoA + H2O + Oxaloacetate (R00351, EC 2.3.3.1, 2.3.3.5). Catalysed by citrate synthase: citZ (PU629_05940), PU629_11965, mmgD (PU629_16670).
2) Citrate => Isocitrate. Citrate <=> cis-Aconitate + H2O (R01325, EC 4.2.1.3). Catalysed by aconitate hydratase: acnA (PU629_12135). Then: Isocitrate <=> cis-Aconitate + H2O (R01900, EC 4.2.1.3). Catalysed by aconitate hydratase: acnA. Alternatively: Citrate <=> Isocitrate (R01324, EC 4.2.1.3). Catalysed by aconitate hydratase: acnA.
3) Isocitrate => 2-Oxoglutarate. Isocitrate + NADP+ <=> Oxalosuccinate + NADPH + H+ (R01899, EC 1.1.1.42). Catalysed by isocitrate dehydrogenase: icd (PU629_05945). Then: Oxalosuccinate <=> 2-Oxoglutarate + CO2 (R00268, EC 1.1.1.42). Catalysed by isocitrate dehydrogenase: icd. Alternatively: Isocitrate + NADP+ <=> 2-Oxoglutarate + CO2 + NADPH + H+ (R00267, EC 1.1.1.42). Catalysed by isocitrate dehydrogenase: icd.

Ornithine biosynthesis, glutamate => ornithine (module M00028, complete in this genome)
1) L-Glutamate => N-Acetyl-L-glutamate. Acetyl-CoA + L-Glutamate <=> CoA + N-Acetyl-L-glutamate (R00259, EC 2.3.1.1). Catalysed by glutamate N-acetyltransferase / amino-acid N-acetyltransferase: argJ (PU629_01520).
2) N-Acetyl-L-glutamate => N-Acetyl-L-glutamate 5-phosphate. ATP + N-Acetyl-L-glutamate <=> ADP + N-Acetyl-L-glutamate 5-phosphate (R02649, EC 2.7.2.8). Catalysed by acetylglutamate kinase: argB (PU629_01525).
3) N-Acetyl-L-glutamate 5-phosphate => N-Acetyl-L-glutamate 5-semialdehyde. N-Acetyl-L-glutamate 5-semialdehyde + Orthophosphate + NADP+ <=> N-Acetyl-L-glutamate 5-phosphate + NADPH + H+ (R03443, EC 1.2.1.38). Catalysed by N-acetyl-gamma-glutamyl-phosphate reductase: argC (PU629_01515).
4) N-Acetyl-L-glutamate 5-semialdehyde => N-Acetylornithine. N-Acetylornithine + 2-Oxoglutarate <=> N-Acetyl-L-glutamate 5-semialdehyde + L-Glutamate (R02283, EC 2.6.1.11). Catalysed by acetylornithine/N-succinyldiaminopimelate aminotransferase: PU629_01530.
5) N-Acetylornithine => L-Ornithine. N-Acetylornithine + L-Glutamate <=> L-Ornithine + N-Acetyl-L-glutamate (R02282, EC 2.3.1.35). Catalysed by glutamate N-acetyltransferase / amino-acid N-acetyltransferase: argJ.

Leucine biosynthesis, 2-oxoisovalerate => 2-oxoisocaproate (module M00432, complete in this genome)
1) 3-Methyl-2-oxobutanoic acid + Acetyl-CoA => alpha-Isopropylmalate. alpha-Isopropylmalate + CoA <=> Acetyl-CoA + 3-Methyl-2-oxobutanoic acid + H2O (R01213, EC 2.3.3.13). Catalysed by 2-isopropylmalate synthase: PU629_16835.
2) alpha-Isopropylmalate => (2R,3S)-3-Isopropylmalate. alpha-Isopropylmalate <=> 2-Isopropylmaleate + H2O (R03968, EC 4.2.1.33). Catalysed by 3-isopropylmalate/(R)-2-methylmalate dehydratase large subunit: leuC (PU629_14815); 3-isopropylmalate/(R)-2-methylmalate dehydratase small subunit: leuD (PU629_14810). Then: (2R,3S)-3-Isopropylmalate <=> 2-Isopropylmaleate + H2O (R04001, EC 4.2.1.33). Catalysed by 3-isopropylmalate/(R)-2-methylmalate dehydratase large subunit: leuC; 3-isopropylmalate/(R)-2-methylmalate dehydratase small subunit: leuD.
3) (2R,3S)-3-Isopropylmalate => 4-Methyl-2-oxopentanoate. (2R,3S)-3-Isopropylmalate + NAD+ <=> (2S)-2-Isopropyl-3-oxosuccinate + NADH + H+ (R04426, EC 1.1.1.85). Catalysed by 3-isopropylmalate dehydrogenase: leuB (PU629_14820). Then: 4-Methyl-2-oxopentanoate + CO2 <=> (2S)-2-Isopropyl-3-oxosuccinate (R01652). Non-enzymatic.

Isoleucine biosynthesis, pyruvate => 2-oxobutanoate (module M00535, partly present)
1) Pyruvate => (R)-2-Methylmalate. Reaction R07399. No gene is listed for this step.
2) (R)-2-Methylmalate => 2-Methylmaleate. (R)-2-Methylmalate <=> 2-Methylmaleate + H2O (R03896, EC 4.2.1.35). Catalysed by 3-isopropylmalate/(R)-2-methylmalate dehydratase large subunit: leuC; 3-isopropylmalate/(R)-2-methylmalate dehydratase small subunit: leuD.
3) 2-Methylmaleate => D-erythro-3-Methylmalate. 2-Methylmaleate + H2O <=> D-erythro-3-Methylmalate (R03898, EC 4.2.1.35). Catalysed by 3-isopropylmalate/(R)-2-methylmalate dehydratase large subunit: leuC; 3-isopropylmalate/(R)-2-methylmalate dehydratase small subunit: leuD.
4) D-erythro-3-Methylmalate => 2-Oxobutanoate. 2-Oxobutanoate + CO2 + NADH + H+ <=> D-erythro-3-Methylmalate + NAD+ (R00994, EC 1.1.1.85). Catalysed by 3-isopropylmalate dehydrogenase: leuB.

Further reactions
* L-Aspartate => 4-Phospho-L-aspartate. ATP + L-Aspartate <=> ADP + 4-Phospho-L-aspartate (R00480, EC 2.7.2.4). Catalysed by aspartate kinase: PU629_06140, dapG (PU629_15600).
* 4-Phospho-L-aspartate => L-Aspartate 4-semialdehyde. L-Aspartate 4-semialdehyde + Orthophosphate + NADP+ <=> 4-Phospho-L-aspartate + NADPH + H+ (R02291, EC 1.2.1.11). Catalysed by aspartate-semialdehyde dehydrogenase: asd (PU629_15605).
* 2-Oxoglutarate => Succinyl-CoA. 2-Oxoglutarate + CoA + NAD+ <=> Succinyl-CoA + CO2 + NADH + H+ (R08549, EC 1.2.1.105). Catalysed by 2-oxoglutarate dehydrogenase E1 component: PU629_07005; dihydrolipoyl dehydrogenase: lpdA (PU629_08225), lpdA (PU629_11245), lpdA (PU629_16615); 2-oxoglutarate dehydrogenase E2 component (dihydrolipoamide succinyltransferase): odhB (PU629_07010).
* 2-Oxoadipate => Glutaryl-CoA. 2-Oxoadipate + CoA + NAD+ <=> Glutaryl-CoA + CO2 + NADH + H+ (R01933, EC 1.2.1.-). Catalysed by dihydrolipoyl dehydrogenase: lpdA; 2-oxoglutarate dehydrogenase E2 component (dihydrolipoamide succinyltransferase): odhB.
* Pyruvate => Acetyl-CoA. Pyruvate + CoA + NAD+ <=> Acetyl-CoA + CO2 + NADH + H+ (R00209, EC 1.2.1.104). Catalysed by pyruvate dehydrogenase E1 component subunit alpha: pdhA (PU629_16630); pyruvate dehydrogenase E1 component subunit beta: PU629_16625; dihydrolipoyl dehydrogenase: lpdA; pyruvate dehydrogenase E2 component (dihydrolipoyllysine-residue acetyltransferase): PU629_11240, PU629_16620.
* 3-Methyl-2-oxobutanoic acid => 2-Methylpropanoyl-CoA. 3-Methyl-2-oxobutanoic acid + CoA + NAD+ <=> 2-Methylpropanoyl-CoA + CO2 + NADH + H+ (R01210, EC 1.2.1.25). Catalysed by 2-oxoisovalerate dehydrogenase E1 component subunit alpha: PU629_08230; 2-oxoisovalerate dehydrogenase E1 component subunit beta: PU629_08235; dihydrolipoyl dehydrogenase: lpdA; 2-oxoisovalerate dehydrogenase E2 component (dihydrolipoyl transacylase): PU629_08240.
* 2-Oxobutanoate <=> (S)-2-Aminobutanoate. (S)-2-Aminobutanoate + 2-Oxoglutarate <=> 2-Oxobutanoate + L-Glutamate (R10991, EC 2.6.1.42). Catalysed by branched-chain amino acid aminotransferase: PU629_16920.
* (S)-3-Methyl-2-oxopentanoic acid => (S)-2-Methylbutanoyl-CoA. (S)-3-Methyl-2-oxopentanoic acid + CoA + NAD+ <=> (S)-2-Methylbutanoyl-CoA + CO2 + NADH + H+ (R03171, EC 1.2.1.25). Catalysed by 2-oxoisovalerate dehydrogenase E1 component subunit alpha: PU629_08230; 2-oxoisovalerate dehydrogenase E1 component subunit beta: PU629_08235; dihydrolipoyl dehydrogenase: lpdA; 2-oxoisovalerate dehydrogenase E2 component (dihydrolipoyl transacylase): PU629_08240.
* alpha-Isopropylmalate => (2R,3S)-3-Isopropylmalate. (2R,3S)-3-Isopropylmalate <=> alpha-Isopropylmalate (R10170, EC 4.2.1.33). Catalysed by 3-isopropylmalate/(R)-2-methylmalate dehydratase large subunit: leuC; 3-isopropylmalate/(R)-2-methylmalate dehydratase small subunit: leuD.
* (2R,3S)-3-Isopropylmalate => 4-Methyl-2-oxopentanoate. (2R,3S)-3-Isopropylmalate + NAD+ <=> 4-Methyl-2-oxopentanoate + CO2 + NADH + H+ (R10052, EC 1.1.1.85). Catalysed by 3-isopropylmalate dehydrogenase: leuB.
* 4-Methyl-2-oxopentanoate <=> L-Leucine. L-Leucine + 2-Oxoglutarate <=> 4-Methyl-2-oxopentanoate + L-Glutamate (R01090, EC 2.6.1.42). Catalysed by branched-chain amino acid aminotransferase: PU629_16920.
* 4-Methyl-2-oxopentanoate => 3-Methylbutanoyl-CoA. 4-Methyl-2-oxopentanoate + CoA + NAD+ <=> 3-Methylbutanoyl-CoA + CO2 + NADH + H+ (R01651, EC 1.2.1.25). Catalysed by 2-oxoisovalerate dehydrogenase E1 component subunit alpha: PU629_08230; 2-oxoisovalerate dehydrogenase E1 component subunit beta: PU629_08235; dihydrolipoyl dehydrogenase: lpdA; 2-oxoisovalerate dehydrogenase E2 component (dihydrolipoyl transacylase): PU629_08240.
* 2-(2'-Methylthio)ethylmalic acid <=> 3-(2'-Methylthio)ethylmalic acid (R08620, EC 4.2.1.170). Catalysed by 3-isopropylmalate/(R)-2-methylmalate dehydratase large subunit: leuC.
* Links 2-Oxo-5-methylthiopentanoic acid and Homomethionine. 2-Oxo-5-methylthiopentanoic acid + L-Amino acid <=> Homomethionine + 2-Oxo acid (R08622, EC 2.6.1.-). Catalysed by branched-chain amino acid aminotransferase: PU629_16920.
* 2-(3'-Methylthio)propylmalic acid <=> 3-(3'-Methylthio)propylmalic acid (R08624, EC 4.2.1.170). Catalysed by 3-isopropylmalate/(R)-2-methylmalate dehydratase large subunit: leuC.
* Links 2-Oxo-6-methylthiohexanoic acid and Dihomomethionine. 2-Oxo-6-methylthiohexanoic acid + L-Amino acid <=> Dihomomethionine + 2-Oxo acid (R08626, EC 2.6.1.-). Catalysed by branched-chain amino acid aminotransferase: PU629_16920.
* 2-(4'-Methylthio)butylmalic acid <=> 3-(4'-Methylthio)butylmalic acid (R08628, EC 4.2.1.170). Catalysed by 3-isopropylmalate/(R)-2-methylmalate dehydratase large subunit: leuC.
* 2-(5'-Methylthio)pentylmalic acid <=> 3-(5'-Methylthio)pentylmalic acid (R08634, EC 4.2.1.170). Catalysed by 3-isopropylmalate/(R)-2-methylmalate dehydratase large subunit: leuC.
* 2-(6'-Methylthio)hexylmalic acid <=> 3-(6'-Methylthio)hexylmalic acid (R08641, EC 4.2.1.170). Catalysed by 3-isopropylmalate/(R)-2-methylmalate dehydratase large subunit: leuC.
* 2-(7'-Methylthio)heptylmalic acid <=> 3-(7'-Methylthio)heptylmalic acid (R08645, EC 4.2.1.170). Catalysed by 3-isopropylmalate/(R)-2-methylmalate dehydratase large subunit: leuC.

Modules complete in this genome
* Valine/isoleucine biosynthesis, pyruvate => valine / 2-oxobutanoate => isoleucine (M00019)
* Ornithine biosynthesis, glutamate => ornithine (M00028)
* Citrate cycle, first carbon oxidation, oxaloacetate => 2-oxoglutarate (M00010)
* Citrate cycle, second carbon oxidation, 2-oxoglutarate => oxaloacetate (M00011)
* Leucine biosynthesis, 2-oxoisovalerate => 2-oxoisocaproate (M00432)
* Pyruvate oxidation, pyruvate => acetyl-CoA (M00307)
